P3_A8 (Mvgnu/glyclact): Diffusion
Organism: an organism or community that the file does not name
1 reaction.
The model file names no subsystems; reactions are grouped by the subsystem or pathway that their identifiers have in BiGG, VMH, KEGG or MetaCyc, so a group may be only a fragment of its pathway.

Boundary reactions, extracellular space, both ways: Bicarbonate.